One subsystem of SRR9222101.asm1 (Gibbons-Lab/2021_microbiome_course_data), a genome-scale metabolic model of an organism or community that the file does not name: 78 reactions and 12 genes.
The model file names no subsystems; reactions are grouped by the subsystem or pathway that their identifiers have in BiGG, VMH, KEGG or MetaCyc, so a group may be only a fragment of its pathway.

1. 2-acyl-glycerophospho-ethanolamine acyltransferase (n-C12:0)
   2-Acyl-sn-glycero-3-phosphoethanolamine (n-C12:0) + ATP + Dodecanoate (n-C12:0) -> AMP + Phosphatidylethanolamine (didodecanoyl, n-C12:0) + Diphosphate  (cytosol)
   Genes: k141_13_2

2. 2-acyl-glycerophospho-ethanolamine acyltransferase (n-C14:0)
   2-Acyl-sn-glycero-3-phosphoethanolamine (n-C14:0) + ATP + Tetradecanoate (n-C14:0) -> AMP + Phosphatidylethanolamine (ditetradecanoyl, n-C14:0) + Diphosphate  (cytosol)
   Genes: k141_13_2

3. 2-acyl-glycerophospho-ethanolamine acyltransferase (n-C14:1)
   2-Acyl-sn-glycero-3-phosphoethanolamine (n-C14:1) + ATP + Tetradecenoate (n-C14:1) -> AMP + Phosphatidylethanolamine (ditetradec-7-enoyl, n-C14:1) + Diphosphate  (cytosol)
   Genes: k141_13_2

4. 2-acyl-glycerophospho-ethanolamine acyltransferase (n-C16:0), EC 2.3.1.40
   2-Acyl-sn-glycero-3-phosphoethanolamine (n-C16:0) + ATP + Hexadecanoate (n-C16:0) -> AMP + Phosphatidylethanolamine (dihexadecanoyl, n-C16:0) + Diphosphate  (cytosol)
   Genes: k141_13_2

5. 2-acyl-glycerophospho-ethanolamine acyltransferase (n-C16:1)
   2-Acyl-sn-glycero-3-phosphoethanolamine (n-C16:1) + ATP + Hexadecenoate (n-C16:1) -> AMP + Phosphatidylethanolamine (dihexadec-9enoyl, n-C16:1) + Diphosphate  (cytosol)
   Genes: k141_13_2

6. 2-acyl-glycerophospho-ethanolamine acyltransferase (n-C18:0), EC 2.3.1.40
   2-Acyl-sn-glycero-3-phosphoethanolamine (n-C18:0) + ATP + Octadecanoate (n-C18:0) -> AMP + Phosphatidylethanolamine (dioctadecanoyl, n-C18:0) + Diphosphate  (cytosol)
   Genes: k141_13_2

7. 2-acyl-glycerophospho-ethanolamine acyltransferase (n-C18:1)
   2-Acyl-sn-glycero-3-phosphoethanolamine (n-C18:1) + ATP + Octadecenoate (n-C18:1) -> AMP + Phosphatidylethanolamine (dioctadec-11-enoyl, n-C18:1) + Diphosphate  (cytosol)
   Genes: k141_13_2

8. Aldose reductase (acetol)
   Acetol cytosol + H+ + NADH -> (R)-Propane-1,2-diol + NAD+  (cytosol)
   Genes: k141_77_243

9. Cardiolipin synthase (n-C16:0)
   2 Phosphatidylglycerol (dihexadecanoyl, n-C16:0) <-> Cardiolipin (tetrahexadecanoyl, n-C16:0) + Glycerol  (cytosol)
   Genes: k141_5_155

10. CLS
   CDP-1,2-dihexadecanoylglycerol + Phosphatidylglycerol (dihexadecanoyl, n-C16:0) <-> Cardiolipin (tetrahexadecanoyl, n-C16:0) + CMP + H+  (cytosol)

11. Diacylglycerol kinase (n-C14:0)
   1,2-Diacyl-sn-glycerol (ditetradecanoyl, n-C14:0) + ATP -> ADP + H+ + 1,2-ditetradecanoyl-sn-glycerol 3-phosphate  (cytosol)

12. CDP-diacylglycerol synthetase (n-C14:0), EC 2.7.7.41
   CTP + H+ + 1,2-ditetradecanoyl-sn-glycerol 3-phosphate -> CDP-1,2-ditetradecanoylglycerol + Diphosphate  (cytosol)
   Genes: k141_77_24

13. Phosphatidylglycerol synthase (n-C14:0)
   CDP-1,2-ditetradecanoylglycerol + Glycerol 3-phosphate -> CMP + H+ + Phosphatidylglycerophosphate (ditetradecanoyl, n-C14:0)  (cytosol)
   Genes: k141_77_262

14. Phosphatidylglycerol phosphate phosphatase (n-C14:0)
   H2O + Phosphatidylglycerophosphate (ditetradecanoyl, n-C14:0) -> Phosphatidylglycerol (ditetradecanoyl, n-C14:0) + Phosphate  (cytosol)

15. Diacylglycerol kinase (n-C14:1)
   1,2-Diacyl-sn-glycerol (ditetradec-7-enoyl, n-C14:1) + ATP -> ADP + H+ + 1,2-ditetradec-7-enoyl-sn-glycerol 3-phosphate  (cytosol)

16. CDP-diacylglycerol synthetase (n-C14:1), EC 2.7.7.41
   CTP + H+ + 1,2-ditetradec-7-enoyl-sn-glycerol 3-phosphate -> CDP-1,2-ditetradec-7-enoylglycerol + Diphosphate  (cytosol)
   Genes: k141_77_24

17. Phosphatidylglycerol synthase (n-C14:1)
   CDP-1,2-ditetradec-7-enoylglycerol + Glycerol 3-phosphate -> CMP + H+ + Phosphatidylglycerophosphate (ditetradec-7-enoyl, n-C14:1)  (cytosol)
   Genes: k141_77_262

18. Phosphatidylglycerol phosphate phosphatase (n-C14:1)
   H2O + Phosphatidylglycerophosphate (ditetradec-7-enoyl, n-C14:1) -> Phosphatidylglycerol (ditetradec-7-enoyl, n-C14:1) + Phosphate  (cytosol)

19. Diacylglycerol kinase (n-C16:0), EC 2.7.1.107
   1,2-Diacyl-sn-glycerol (dihexadecanoyl, n-C16:0) + ATP -> ADP + H+ + 1,2-dihexadecanoyl-sn-glycerol 3-phosphate  (cytosol)

20. CDP-diacylglycerol synthetase (n-C16:0), EC 2.7.7.41
   CTP + H+ + 1,2-dihexadecanoyl-sn-glycerol 3-phosphate -> CDP-1,2-dihexadecanoylglycerol + Diphosphate  (cytosol)
   Genes: k141_77_24

21. Phosphatidylglycerol synthase (n-C16:0), EC 2.7.8.5
   CDP-1,2-dihexadecanoylglycerol + Glycerol 3-phosphate -> CMP + H+ + Phosphatidylglycerophosphate (dihexadecanoyl, n-C16:0)  (cytosol)
   Genes: k141_67_68 or k141_77_262

22. Diacylglycerol kinase (n-C18:0)
   1,2-Diacyl-sn-glycerol (dioctadecanoyl, n-C18:0) + ATP -> ADP + H+ + 1,2-dioctadecanoyl-sn-glycerol 3-phosphate  (cytosol)

23. CDP-diacylglycerol synthetase (n-C18:0), EC 2.7.7.41
   CTP + H+ + 1,2-dioctadecanoyl-sn-glycerol 3-phosphate -> CDP-1,2-dioctadecanoylglycerol + Diphosphate  (cytosol)
   Genes: k141_77_24

24. Phosphatidylglycerol synthase (n-C18:0), EC 2.7.8.5
   CDP-1,2-dioctadecanoylglycerol + Glycerol 3-phosphate -> CMP + H+ + Phosphatidylglycerophosphate (dioctadecanoyl, n-C18:0)  (cytosol)
   Genes: k141_67_68 or k141_77_262

25. Phosphatidylglycerol phosphate phosphatase (n-C18:0), EC 3.1.3.27
   H2O + Phosphatidylglycerophosphate (dioctadecanoyl, n-C18:0) -> Phosphatidylglycerol (dioctadecanoyl, n-C18:0) + Phosphate  (cytosol)

26. Diacylglycerol kinase (n-C18:1)
   1,2-Diacyl-sn-glycerol (dioctadec-11-enoyl, n-C18:1) + ATP -> ADP + H+ + 1,2-dioctadec-11-enoyl-sn-glycerol 3-phosphate  (cytosol)

27. CDP-diacylglycerol synthetase (n-C18:1), EC 2.7.7.41
   CTP + H+ + 1,2-dioctadec-11-enoyl-sn-glycerol 3-phosphate -> CDP-1,2-dioctadec-11-enoylglycerol + Diphosphate  (cytosol)
   Genes: k141_77_24

28. Phosphatidylglycerol synthase (n-C18:1), EC 2.7.8.5
   CDP-1,2-dioctadec-11-enoylglycerol + Glycerol 3-phosphate -> CMP + H+ + Phosphatidylglycerophosphate (dioctadec-11-enoyl, n-C18:1)  (cytosol)
   Genes: k141_67_68 or k141_77_262

29. Phosphatidylglycerol phosphate phosphatase (n-C18:1), EC 3.1.3.27
   H2O + Phosphatidylglycerophosphate (dioctadec-11-enoyl, n-C18:1) -> Phosphatidylglycerol (dioctadec-11-enoyl, n-C18:1) + Phosphate  (cytosol)

30. Glycerol 3 phosphate dehydrogenase  NAD, EC 1.1.1.8, 1.1.1.94
   Dihydroxyacetone phosphate + H+ + NADH <-> Glycerol 3-phosphate + NAD+  (cytosol)
   Genes: k141_52_83 or k141_77_129

31. Glycerol-3-phosphate acyltransferase (C12:0), EC 2.3.1.15
   Dodecanoyl-ACP (n-C12:0ACP) + Glycerol 3-phosphate -> 1-dodecanoyl-sn-glycerol 3-phosphate + Acyl carrier protein  (cytosol)

32. 1-tetradecanoyl-sn-glycerol 3-phosphate O-acyltransferase (n-C12:0), EC 2.3.1.51
   1-dodecanoyl-sn-glycerol 3-phosphate + Dodecanoyl-ACP (n-C12:0ACP) -> Acyl carrier protein + 1,2-didodecanoyl-sn-glycerol 3-phosphate  (cytosol)
   Genes: k141_13_2

33. CDP-diacylglycerol synthetase (n-C12:0), EC 2.7.7.41
   CTP + H+ + 1,2-didodecanoyl-sn-glycerol 3-phosphate -> CDP-1,2-didodecanoylglycerol + Diphosphate  (cytosol)
   Genes: k141_77_24

34. Phosphatidylglycerol synthase (n-C12:0), EC 2.7.8.5
   CDP-1,2-didodecanoylglycerol + Glycerol 3-phosphate -> CMP + H+ + Phosphatidylglycerophosphate (didodecanoyl, n-C12:0)  (cytosol)
   Genes: k141_77_262

35. Phosphatidylglycerol phosphate phosphatase (n-C14:0), EC 3.1.3.27
   H2O + Phosphatidylglycerophosphate (didodecanoyl, n-C12:0) -> Phosphatidylglycerol (didodecanoyl, n-C12:0) + Phosphate  (cytosol)

36. Glycerol-3-phosphate acyltransferase (C16:1), EC 2.3.1.15
   Glycerol 3-phosphate + Cis-hexadec-9-enoyl-[acyl-carrier protein] (n-C16:1) -> 1-hexadec-9-enoyl-sn-glycerol 3-phosphate + Acyl carrier protein  (cytosol)
   Genes: k141_77_205

37. 1-hexadec-7-enoyl-sn-glycerol 3-phosphate O-acyltransferase (n-C16:1), EC 2.3.1.51
   1-hexadec-9-enoyl-sn-glycerol 3-phosphate + Cis-hexadec-9-enoyl-[acyl-carrier protein] (n-C16:1) -> Acyl carrier protein + 1,2-dihexadec-9-enoyl-sn-glycerol 3-phosphate  (cytosol)
   Genes: k141_13_2

38. CDP-diacylglycerol synthetase (n-C16:1), EC 2.7.7.41
   CTP + H+ + 1,2-dihexadec-9-enoyl-sn-glycerol 3-phosphate -> CDP-1,2-dihexadec-9-enoylglycerol + Diphosphate  (cytosol)
   Genes: k141_77_24

39. Phosphatidylglycerol synthase (n-C16:1), EC 2.7.8.5
   CDP-1,2-dihexadec-9-enoylglycerol + Glycerol 3-phosphate -> CMP + H+ + Phosphatidylglycerophosphate (dihexadec-9-enoyl, n-C16:1)  (cytosol)
   Genes: k141_67_68 or k141_77_262

40. Phosphatidylglycerol phosphate phosphatase (n-C16:1), EC 3.1.3.27
   H2O + Phosphatidylglycerophosphate (dihexadec-9-enoyl, n-C16:1) -> Phosphatidylglycerol (dihexadec-9-enoyl, n-C16:1) + Phosphate  (cytosol)

41. Phosphatidylglycerol phosphate phosphatase (periplasm, n-C14:0), EC 3.1.3.27
   H2O + Phosphatidylglycerophosphate (didodecanoyl, n-C12:0) -> Phosphatidylglycerol (didodecanoyl, n-C12:0) + Phosphate  (periplasm)

42. Cardiolipin synthase (periplasmic, n-C12:0)
   2 Phosphatidylglycerol (didodecanoyl, n-C12:0) <-> Cardiolipin (tetradodecanoyl, n-C12:0) + Glycerol  (periplasm)
   Genes: k141_5_155

43. Cardiolipin hydrolase (periplasm, n-C12:0)
   Cardiolipin (tetradodecanoyl, n-C12:0) + H2O -> H+ + 1,2-didodecanoyl-sn-glycerol 3-phosphate + Phosphatidylglycerol (didodecanoyl, n-C12:0)  (periplasm)

44. Phospholipase A2 (phosphatidate, n-C12:0) (periplasm), EC 3.1.1.4
   H2O + 1,2-didodecanoyl-sn-glycerol 3-phosphate -> 1-dodecanoyl-sn-glycerol 3-phosphate + Dodecanoate (n-C12:0) + H+  (periplasm)

45. Lysophospholipase L1 (2-acylglycerophosphotidate, n-C12:0) (periplasm), EC 3.1.1.5
   1-dodecanoyl-sn-glycerol 3-phosphate + H2O -> Dodecanoate (n-C12:0) + Glycerol 3-phosphate + H+  (periplasm)

46. Cardiolipin synthase (periplasmic, n-C14:0)
   2 Phosphatidylglycerol (ditetradecanoyl, n-C14:0) <-> Cardiolipin (tetratetradecanoyl, n-C14:0) + Glycerol  (periplasm)
   Genes: k141_5_155

47. Cardiolipin hydrolase (periplasm, n-C14:0)
   Cardiolipin (tetratetradecanoyl, n-C14:0) + H2O -> H+ + 1,2-ditetradecanoyl-sn-glycerol 3-phosphate + Phosphatidylglycerol (ditetradecanoyl, n-C14:0)  (periplasm)

48. Phosphatidate phosphatase (periplasmic, n-C14:0)
   H2O + 1,2-ditetradecanoyl-sn-glycerol 3-phosphate -> 1,2-Diacyl-sn-glycerol (ditetradecanoyl, n-C14:0) + Phosphate  (periplasm)

49. Cardiolipin synthase (periplasmic, n-C14:1)
   2 Phosphatidylglycerol (ditetradec-7-enoyl, n-C14:1) <-> Cardiolipin (tetratetradec-7-enoyl, n-C14:1) + Glycerol  (periplasm)
   Genes: k141_5_155

50. Cardiolipin hydrolase (periplasm, n-C14:1)
   Cardiolipin (tetratetradec-7-enoyl, n-C14:1) + H2O -> H+ + 1,2-ditetradec-7-enoyl-sn-glycerol 3-phosphate + Phosphatidylglycerol (ditetradec-7-enoyl, n-C14:1)  (periplasm)

51. Phosphatidate phosphatase (periplasmic, n-C14:1)
   H2O + 1,2-ditetradec-7-enoyl-sn-glycerol 3-phosphate -> 1,2-Diacyl-sn-glycerol (ditetradec-7-enoyl, n-C14:1) + Phosphate  (periplasm)

52. Cardiolipin synthase (periplasmic, n-C16:0)
   2 Phosphatidylglycerol (dihexadecanoyl, n-C16:0) <-> Cardiolipin (tetrahexadecanoyl, n-C16:0) + Glycerol  (periplasm)
   Genes: k141_5_155

53. Cardiolipin hydrolase (periplasm, n-C16:0)
   Cardiolipin (tetrahexadecanoyl, n-C16:0) + H2O -> H+ + 1,2-dihexadecanoyl-sn-glycerol 3-phosphate + Phosphatidylglycerol (dihexadecanoyl, n-C16:0)  (periplasm)

54. Phosphatidate phosphatase (periplasmic, n-C16:0), EC 3.1.3.4
   H2O + 1,2-dihexadecanoyl-sn-glycerol 3-phosphate -> 1,2-Diacyl-sn-glycerol (dihexadecanoyl, n-C16:0) + Phosphate  (periplasm)

55. Cardiolipin synthase (periplasmic, n-C16:1)
   2 Phosphatidylglycerol (dihexadec-9-enoyl, n-C16:1) <-> Cardiolipin (tetrahexadec-9-enoyl, n-C16:1) + Glycerol  (periplasm)
   Genes: k141_5_155

56. Cardiolipin hydrolase (periplasm, n-C16:1)
   Cardiolipin (tetrahexadec-9-enoyl, n-C16:1) + H2O -> H+ + 1,2-dihexadec-9-enoyl-sn-glycerol 3-phosphate + Phosphatidylglycerol (dihexadec-9-enoyl, n-C16:1)  (periplasm)

57. Phospholipase A2 (phosphatidate, n-C16:1) (periplasm)
   H2O + 1,2-dihexadec-9-enoyl-sn-glycerol 3-phosphate -> 1-hexadec-9-enoyl-sn-glycerol 3-phosphate + H+ + Hexadecenoate (n-C16:1)  (periplasm)

58. Lysophospholipase L1 (2-acylglycerophosphotidate, n-C16:1) (periplasm)
   1-hexadec-9-enoyl-sn-glycerol 3-phosphate + H2O -> Glycerol 3-phosphate + H+ + Hexadecenoate (n-C16:1)  (periplasm)

59. Cardiolipin synthase (periplasmic, n-C18:0)
   2 Phosphatidylglycerol (dioctadecanoyl, n-C18:0) <-> Cardiolipin (tetraoctadecanoyl, n-C18:0) + Glycerol  (periplasm)
   Genes: k141_5_155

60. Cardiolipin hydrolase (periplasm, n-C18:0)
   Cardiolipin (tetraoctadecanoyl, n-C18:0) + H2O -> H+ + 1,2-dioctadecanoyl-sn-glycerol 3-phosphate + Phosphatidylglycerol (dioctadecanoyl, n-C18:0)  (periplasm)

61. Phosphatidate phosphatase (periplasmic, n-C18:0)
   H2O + 1,2-dioctadecanoyl-sn-glycerol 3-phosphate -> 1,2-Diacyl-sn-glycerol (dioctadecanoyl, n-C18:0) + Phosphate  (periplasm)

62. Cardiolipin synthase (periplasmic, n-C18:1)
   2 Phosphatidylglycerol (dioctadec-11-enoyl, n-C18:1) <-> Cardiolipin (tetraoctadec-11-enoyl, n-C18:1) + Glycerol  (periplasm)
   Genes: k141_5_155

63. Cardiolipin hydrolase (periplasm, n-C18:1)
   Cardiolipin (tetraoctadec-11-enoyl, n-C18:1) + H2O -> H+ + 1,2-dioctadec-11-enoyl-sn-glycerol 3-phosphate + Phosphatidylglycerol (dioctadec-11-enoyl, n-C18:1)  (periplasm)

64. Phosphatidate phosphatase (periplasmic, n-C18:1)
   H2O + 1,2-dioctadec-11-enoyl-sn-glycerol 3-phosphate -> 1,2-Diacyl-sn-glycerol (dioctadec-11-enoyl, n-C18:1) + Phosphate  (periplasm)

65. Phosphatidylglycerol phosphate phosphatase (periplasm, n-C14:0)
   H2O + Phosphatidylglycerophosphate (ditetradecanoyl, n-C14:0) -> Phosphatidylglycerol (ditetradecanoyl, n-C14:0) + Phosphate  (periplasm)

66. Phosphatidylglycerol phosphate phosphatase (periplasm, n-C14:1)
   H2O + Phosphatidylglycerophosphate (ditetradec-7-enoyl, n-C14:1) -> Phosphatidylglycerol (ditetradec-7-enoyl, n-C14:1) + Phosphate  (periplasm)

67. Phosphatidylglycerol phosphate phosphatase (periplasm, n-C16:0), EC 3.1.3.27
   H2O + Phosphatidylglycerophosphate (dihexadecanoyl, n-C16:0) -> Phosphatidylglycerol (dihexadecanoyl, n-C16:0) + Phosphate  (periplasm)

68. Phosphatidylglycerol phosphate phosphatase (periplasm, n-C16:1), EC 3.1.3.27
   H2O + Phosphatidylglycerophosphate (dihexadec-9-enoyl, n-C16:1) -> Phosphatidylglycerol (dihexadec-9-enoyl, n-C16:1) + Phosphate  (periplasm)

69. Phosphatidylglycerol phosphate phosphatase (periplasm, n-C18:0), EC 3.1.3.27
   H2O + Phosphatidylglycerophosphate (dioctadecanoyl, n-C18:0) -> Phosphatidylglycerol (dioctadecanoyl, n-C18:0) + Phosphate  (periplasm)

70. Phosphatidylglycerol phosphate phosphatase (periplasm, n-C18:1), EC 3.1.3.27
   H2O + Phosphatidylglycerophosphate (dioctadec-11-enoyl, n-C18:1) -> Phosphatidylglycerol (dioctadec-11-enoyl, n-C18:1) + Phosphate  (periplasm)

71. Phospholipase A1 (phosphatidylethanolamine, n-C12:0) (periplasm)
   H2O + Phosphatidylethanolamine (didodecanoyl, n-C12:0) -> 2-Acyl-sn-glycero-3-phosphoethanolamine (n-C12:0) + Dodecanoate (n-C12:0) + H+  (periplasm)

72. Phospholipase A1 (phosphatidylethanolamine, n-C14:0) (periplasm)
   H2O + Phosphatidylethanolamine (ditetradecanoyl, n-C14:0) -> 2-Acyl-sn-glycero-3-phosphoethanolamine (n-C14:0) + H+ + Tetradecanoate (n-C14:0)  (periplasm)

73. Phospholipase A1 (phosphatidylethanolamine, n-C14:1) (periplasm)
   H2O + Phosphatidylethanolamine (ditetradec-7-enoyl, n-C14:1) -> 2-Acyl-sn-glycero-3-phosphoethanolamine (n-C14:1) + H+ + Tetradecenoate (n-C14:1)  (periplasm)

74. Phospholipase A1 (phosphatidylethanolamine, n-C16:0) (periplasm), EC 3.1.1.32
   H2O + Phosphatidylethanolamine (dihexadecanoyl, n-C16:0) -> 2-Acyl-sn-glycero-3-phosphoethanolamine (n-C16:0) + H+ + Hexadecanoate (n-C16:0)  (periplasm)

75. Phospholipase A1 (phosphatidylethanolamine, n-C16:1) (periplasm)
   H2O + Phosphatidylethanolamine (dihexadec-9enoyl, n-C16:1) -> 2-Acyl-sn-glycero-3-phosphoethanolamine (n-C16:1) + H+ + Hexadecenoate (n-C16:1)  (periplasm)

76. Phospholipase A1 (phosphatidylethanolamine, n-C18:0) (periplasm), EC 3.1.1.32
   H2O + Phosphatidylethanolamine (dioctadecanoyl, n-C18:0) -> 2-Acyl-sn-glycero-3-phosphoethanolamine (n-C18:0) + H+ + Octadecanoate (n-C18:0)  (periplasm)

77. Phospholipase A1 (phosphatidylethanolamine, n-C18:1) (periplasm)
   H2O + Phosphatidylethanolamine (dioctadec-11-enoyl, n-C18:1) -> 2-Acyl-sn-glycero-3-phosphoethanolamine (n-C18:1) + H+ + Octadecenoate (n-C18:1)  (periplasm)

78. Sulfite reductase
   5 H+ + 3 NADH + Sulfite -> 3 H2O + Hydrogen sulfide + 3 NAD+  (cytosol)
   Genes: k141_5_46 and k141_5_47 and k141_5_48

Subsystem: Glycerophospholipid metabolism